One subsystem of bin_023 (David-Lee86/min-com-choc), a genome-scale metabolic model of an organism or community that the file does not name: 3 reactions and 3 genes.

1. S-(hydroxymethyl)glutathione synthase
   formaldehyde + glutathione => S-(hydroxymethyl)glutathione  (cytosol)

2. S-(hydroxymethyl)glutathione dehydrogenase
   S-(hydroxymethyl)glutathione + NAD(P)+ => S-formylglutathione + NAD(P)H + H+  (cytosol)
   Genes: bin_023_contig85_19625_20746_+

3. S-Formylglutathione hydrolase
   S-formylglutathione + H2O => H+ + formate + glutathione  (cytosol)
   Genes: (bin_023_contig85_20770_20901_+) or (bin_023_contig85_20918_21352_+)

Subsystem: formaldehyde oxidation II (glutathione-dependent)